One subsystem of 35790.36 (emmamglass/PATHGENN), a genome-scale metabolic model of Rickettsia japonica: 3 reactions and 2 genes.
The model file names no subsystems; reactions are grouped by the subsystem or pathway that their identifiers have in BiGG, VMH, KEGG or MetaCyc, so a group may be only a fragment of its pathway.
The model names genes by KEGG entries, such as rhj:HZY79_12550. These are probably homologs, not this organism's own genes.

1. NAD-dependent threonine 4-phosphate dehydrogenase, EC 1.1.1.262
   4-(Phosphonooxy)-threonine + NAD <=> 2-Amino-3-oxo-4-phosphonooxybutyrate + NADH + H+  (cytosol)
   Genes: rhj:HZY79_12550

2. rxn05116
   H+ + 2-Amino-3-oxo-4-phosphonooxybutyrate => 3-Amino-2-oxopropyl phosphate + CO2  (cytosol)
   Genes: rhj:HZY79_12550

3. O-Phospho-4-hydroxy-L-threonine phospho-lyase (adding water), EC 4.2.3.1
   H2O + 4-(Phosphonooxy)-threonine => 4-Hydroxy-L-threonine + Phosphate  (cytosol)
   Genes: cft:CFF04554_1068

Genes: rhj:HZY79_12550, cft:CFF04554_1068

Subsystem: Vitamin B6 metabolism